AGORA2 Escherichia coli O157 H7 str EC4045: Vitamin B12 metabolism
Organism: Escherichia coli O157 H7 str EC4045
20 reactions and 13 genes.

- adenosyl-cobyric acid + 1-Aminopropan-2-ol + ATP => Adenosyl cobinamide + ADP + H+ + phosphate in the cytosol. adenosylcobinamide-phosphate synthase (EC 6.3.1.10), encoded by 444448.5.4095.peg. MetaNetX MNXR81553.
- Adenosyl cobinamide + ATP => Adenosyl cobinamide phosphate + ADP + H+ in the cytosol. Adenosyl cobinamide kinase (EC 2.7.1.156), encoded by ECH7EC4045_RS01470. MetaNetX MNXR81559.
- Adenosyl cobinamide phosphate + GTP + H+ => Adenosine-GDP-cobinamide + Diphosphate in the cytosol. Adenosyl cobinamide phosphate guanyltransferase (EC 2.7.1.156), encoded by 444448.5.5346_35.peg. MetaNetX MNXR356.
- Adenosine-GDP-cobinamide + N1-(alpha-D-ribosyl)-5,6-dimethylbenzimidazole => Adenosylcobalamin + GMP + H+ in the cytosol. Adenosylcobalamin 5-phosphate synthase (EC 3.1.3.73), encoded by 444448.5.5345_37.peg. MetaNetX MNXR81563.
- ATP + Cob(I)alamin + H+ <=> Adenosylcobalamin + triphosphate(5-) in the cytosol. cob(I)alamin adenosyltransferase (EC 2.5.1.17), no gene assigned. MetaNetX MNXR81874.
- ATP + Cobinamide + H+ <=> Adenosyl cobinamide + triphosphate(5-) in the cytosol. Cobinamide adenyltransferase (EC 2.5.1.17), encoded by ECH7EC4045_RS05135 or ECH7EC4045_RS09555. MetaNetX MNXR81868.
- Adenosyl cobinamide + GTP => Adenosyl cobinamide phosphate + GDP + H+ in the cytosol. Adenosyl cobinamide kinase (GTP) (EC 2.7.1.156), encoded by ECH7EC4045_RS01470. MetaNetX MNXR85460.
- adenosyl-cobyric acid + D-1-Aminopropan-2-ol O-phosphate + ATP => Adenosyl cobinamide phosphate + ADP + H+ + phosphate in the cytosol. adenosylcobinamide-phosphate synthase (EC 6.3.1.10), encoded by 444448.5.4095.peg. MetaNetX MNXR469.
- S-Adenosyl-L-methionine + cobalt-precorrin 4 => S-Adenosyl-L-homocysteine + cobalt-precorrin 5 + H+ in the cytosol. precorrin-4 C11-methyltransferase (EC 2.1.1.133), no gene assigned. MetaNetX MNXR68568.
- S-Adenosyl-L-methionine + Precorrin 1 <=> S-Adenosyl-L-homocysteine + dihydrosirohydrochlorin in the cytosol. S adenosyl L methionine precorrin 1 C methyltransferase, encoded by ECH7EC4045_RS18395. MetaNetX MNXR6043.
- S-Adenosyl-L-methionine + Uroporphyrinogen III <=> S-Adenosyl-L-homocysteine + H+ + Precorrin 1 in the cytosol. S adenosyl L methionine uroporphyrinogen III C methyltransferase, encoded by ECH7EC4045_RS18395. MetaNetX MNXR5475.
- dihydrosirohydrochlorin + NAD+ => H+ + NADH + sirohydrochlorin in the cytosol. sirohydrochlorin dehydrogenase (NAD) (EC 1.3.1.76, 2.1.1.107), encoded by 444448.5.1495_1.peg or 444448.5.1495_1.peg. MetaNetX MNXR69898.
- Fe2+ + sirohydrochlorin => 3 H+ + Siroheme in the cytosol. sirohydrochlorin ferrochelatase (EC 2.1.1.107, 1.3.1.76, 4.99.1.4), encoded by ECH7EC4045_RS18395. MetaNetX MNXR69900.
- S-Adenosyl-L-methionine + cobalt-precorrin 5 + H2O => Acetaldehyde + S-Adenosyl-L-homocysteine + cobalt-precorrin 6 + H+ in the cytosol. precorrin-5 C1-methyltransferase (EC 2.1.1.-), no gene assigned. MetaNetX MNXR68569.
- 2 S-Adenosyl-L-methionine + Coproporphyrinogen III => 2 CO2 + 2 5-Deoxyadenosine + 2 L-methionine + Protoporphyrinogen IX in the cytosol. Oxygen Independent coproporphyrinogen-III oxidase (EC 1.3.99.22), encoded by ECH7EC4045_RS15660. MetaNetX MNXR1273.
- 3 Fumarate + Protoporphyrinogen IX => Protoporphyrin + 3 Succinate in the cytosol. protoporphyrinogen oxidase (anaerobic) (EC 1.3.3.4), encoded by ECH7EC4045_RS15740. MetaNetX MNXR69778.
- 2 Cob(II)yrinate a,c diamide + NADH => 2 Cob(I)yrinate a,c diamide + H+ + NAD+ in the cytosol. cob(II)yrinic acid a,c-diamide reductase (EC 1.16.8.1), no gene assigned. MetaNetX MNXR71302.
- ATP + Cob(I)yrinate a,c diamide + H+ => Adenosyl cobyrinate diamide + triphosphate(5-) in the cytosol. cob(I)yrinic acid a,c-diamide adenosyltransferase (EC 2.5.1.17), encoded by 444448.5.3462_31.peg or 444448.5.4489_31.peg. MetaNetX MNXR82082.
- ATP + L-threonine => ADP + H+ + L-Threonine O-3-phosphate in the cytosol. L threonine kinase (EC 2.7.1.177), no gene assigned. MetaNetX MNXR27465.
- N1-(5-Phospho-alpha-D-ribosyl)-5,6-dimethylbenzimidazole + H2O => phosphate + N1-(alpha-D-ribosyl)-5,6-dimethylbenzimidazole in the cytosol. alpha-ribazole 5-phosphate phosphatase (EC 3.1.3.-), encoded by ECH7EC4045_RS09935. MetaNetX MNXR4671.